KBase model GCF_001008165.2, a genome-scale metabolic model of Croceibacterium atlanticum: subsystems with one or two reactions
The model file names no subsystems; reactions are grouped by the subsystem or pathway that their identifiers have in BiGG, VMH, KEGG or MetaCyc, so a group may be only a fragment of its pathway.

- H2O + ATP + GTP + Sulfate <=> Phosphate + PPi + GDP + H+ + APS in the cytosol. Sulfate adenyltransferase, encoded by WYH_RS14710 and WYH_RS14705.
- H2S2O3 + O-Acetyl-L-serine + trdrd => Acetate + H+ + Sulfite + L-Cysteine + trdox in the cytosol. O3-acetyl-L-serine:thiosulfate 2-amino-2-carboxyethyltransferase (reducing, L-cysteine-forming) (EC 2.5.1.47, 2.5.1.49), encoded by WYH_RS06670 and WYH_RS02450.
Subsystem: Cysteine Metabolism

- H2O + PPi => 2 Phosphate + H+ in the cytosol. diphosphate phosphohydrolase (EC 3.6.1.1), encoded by WYH_RS12795.
Subsystem: (aminomethyl)phosphonate degradation

- 2,4-Dihydroxyhept-2-enedioate => Pyruvate + 4-Oxobutanoate in the cytosol. rxn01203 (EC 4.1.2.-), encoded by WYH_RS09135.
- 2,4-Dihydroxyhept-2-enedioate => H2O + 2-Oxohept-3-enedioate in the cytosol. rxn02883 (EC 4.2.1.-), encoded by WYH_RS09140.
Subsystem: Tyrosine metabolism

- NADH + O2 + 2 H+ + 1-Hydroxy-2-naphthoate => H2O + NAD + CO2 + 1,2-Naphthalenediol in the cytosol. 1-hydroxy-2-naphthoate,NADH:oxygen oxidoreductase (2-hydroxylating, decarboxylating) (EC 1.14.13.1, 1.14.13.135), encoded by WYH_RS01540 and WYH_RS09095.
Subsystem: Polycyclic aromatic hydrocarbon degradation

- H2O [cytosol] => H2O [extracellular space]. H2Ot5, no gene assigned.
- L-Glutamate [extracellular space] + H+ [extracellular space] <=> L-Glutamate [cytosol] + H+ [cytosol]. GLUt2, encoded by WYH_RS04400 and WYH_RS08145.
Subsystem: Transport, Vacuolar

- H2O + Inositol 1-phosphate => Phosphate + L-Inositol in the cytosol. 1D-myo-Inositol 1-phosphate phosphohydrolase (EC 3.1.3.25), encoded by WYH_RS03465 and WYH_RS01790.
- H2O + Inositol 4-phosphate => Phosphate + L-Inositol in the cytosol. 1D-myo-Inositol 4-phosphate phosphohydrolase (EC 3.1.3.25), encoded by WYH_RS03465 and WYH_RS01790.
Subsystem: Inositol phosphate metabolism

- S-Dihydroorotate + Menaquinone 8 => Orotate + Menaquinol 8 in the cytosol. dihydroorotic acid (menaquinone-8) (EC 1.3.3.1), encoded by WYH_RS11115.
Subsystem: Purine and Pyrimidine Biosynthesis

- H2O + D-fructose-1,6-bisphosphate => Phosphate + D-fructose-6-phosphate in the cytosol. D-Fructose-1,6-bisphosphate 1-phosphohydrolase (EC 3.1.3.11), encoded by WYH_RS11885.
- D-fructose-1,6-bisphosphate <=> Glycerone-phosphate + Glyceraldehyde3-phosphate in the cytosol. D-fructose-1,6-bisphosphate D-glyceraldehyde-3-phosphate-lyase (glycerone-phosphate-forming) (EC 4.1.2.13), encoded by WYH_RS14770 or (WYH_RS12530 and WYH_RS01765).
Subsystem: Methane metabolism

- L-Glutamate + L-3-Cyanoalanine <=> H2O + gamma-Glutamyl-beta-cyanoalanine in the cytosol. (5-Glutamyl)-peptide:amino-acid 5-glutamyltransferase (EC 2.3.2.2), encoded by WYH_RS11120.
Subsystem: Cyanoamino acid metabolism

- Muconolactone <=> H+ + cis,cis-Muconate in the cytosol. 2,5-Dihydro-5-oxofuran-2-acetate lyase (decyclizing) (EC 5.5.1.1), encoded by WYH_RS04420.
Subsystem: catechol degradation to beta-ketoadipate

- Glycerol-3-phosphate + strcoa => CoA + 1-octadecanoyl-sn-glycerol 3-phosphate in the cytosol. acyl-CoA:sn-glycerol-3-phosphate 1-O-acyltransferase (EC 2.3.1.15), encoded by WYH_RS04595 and WYH_RS03660.
Subsystem: superpathway of phospholipid biosynthesis I (bacteria)

- Sedoheptulose 1,7-bisphosphate <=> Glycerone-phosphate + D-Erythrose4-phosphate in the cytosol. Sedoheptulose 1,7-bisphosphate D-glyceraldehyde-3-phosphate-lyase (EC 4.1.2.-, 4.1.2.13), encoded by WYH_RS14770 or (WYH_RS12530 and WYH_RS01765).
- D-fructose-6-phosphate + Glyceraldehyde3-phosphate <=> D-Xylulose5-phosphate + D-Erythrose4-phosphate in the cytosol. D-Fructose 6-phosphate:D-glyceraldehyde-3-phosphate glycolaldehyde transferase (EC 2.2.1.1), encoded by WYH_RS01745.
Subsystem: Carbon fixation in photosynthetic organisms

- ATP + NH3 + Undecaprenyl-diphospho-N-acetylmuramoyl-(N-acetylglucosamine)-L-alanyl-D-glutamyl-L-lysyl-D-alanyl-D-alanine => ADP + Phosphate + H+ + Undecaprenyl-diphospho-N-acetylmuramoyl-(N-acetylglucosamine)-L-alanyl-D-glutaminyl-L-lysyl-D-alanyl-D-alanine in the cytosol. Undecaprenyl-diphospho-N-acetylmuramoyl-(N-acetylglucosamine)- (EC 6.3.1.2), encoded by WYH_RS06755.
Subsystem: Peptidoglycan Metabolism

- ATP + D-Tagatose 6-phosphate <=> ADP + H+ + D-Tagatose 1,6-biphosphate in the cytosol. ATP:D-tagatose-6-phosphate 1-phosphotransferase (EC 2.7.1.11, 2.7.1.144, 2.7.1.56), encoded by WYH_RS12410 and WYH_RS10360.
- UDP-glucose <=> UDP-galactose in the cytosol. UDPglucose 4-epimerase (EC 5.1.3.2), encoded by WYH_RS08440.
Subsystem: Galactose metabolism

- 2 H+ + 2 O2- => O2 + H2O2 in the cytosol. Superoxide:superoxide oxidoreductase (EC 1.15.1.1), encoded by WYH_RS07840 or (WYH_RS13695 and WYH_RS12020).
Subsystem: superoxide radicals degradation

- H2O + GTP => Formate + H+ + 7,8-Dihydroneopterin 3'-triphosphate in the cytosol. GTP 7,8-8,9-dihydrolase (EC 3.5.4.16), encoded by WYH_RS03520.
- 1-4-Dihydroxy-2-naphthoate + Farnesylfarnesylgeraniol => CO2 + PPi + 2-Demethylmenaquinol 8 in the cytosol. 1,4-dihydroxy-2-naphthoate octaprenyltransferase (EC 2.5.1.74), no gene assigned.
Subsystem: superpathway of chorismate metabolism

- 2-Oxo-6-aminocaproate => H2O + H+ + delta1-Piperideine-2-carboxylate in the cytosol. 6-Amino-2-oxohexanoate cyclation, no gene assigned.
- NADH + H+ + Crotonyl-CoA => NAD + Butyryl-CoA in the cytosol. Butanoyl-CoA:(acceptor) 2,3-oxidoreductase (EC 1.3.1.44, 1.3.8.1), encoded by WYH_RS16345.
Subsystem: Lysine degradation

- H+ + H2CO3 <=> H2O + CO2 in the cytosol. carbonate hydro-lyase (carbon-dioxide-forming) (EC 4.2.1.1), encoded by WYH_RS15315 and WYH_RS02765.
Subsystem: Nitrogen metabolism

- H2O + Trehalose 6-phosphate => Phosphate + TRHL in the cytosol. Trehalose-6-phosphate phosphohydrolase (EC 3.1.3.12), encoded by WYH_RS03735.
Subsystem: Starch and sucrose metabolism

- Fumarate + Menaquinol 8 <=> Succinate + Menaquinone 8 in the cytosol. fumarate reductase (EC 1.3.99.1), encoded by WYH_RS01290 or (WYH_RS01285 and WYH_RS01280) or (WYH_RS01290 and WYH_RS03215).
- Fumarate + 2-Demethylmenaquinol 8 <=> Succinate + 2-Demethylmenaquinone 8 in the cytosol. fumarate reductase (EC 1.3.99.1), encoded by WYH_RS01290 or (WYH_RS01285 and WYH_RS01280) or (WYH_RS01290 and WYH_RS03215).
Subsystem: Citric Acid Cycle

- NADH + O2 + 2 H+ + SALC => H2O + NAD + CO2 + Catechol in the cytosol. salicylate,NADH:oxygen oxidoreductase (1-hydroxylating, decarboxylating) (EC 1.14.13.1), encoded by WYH_RS01540 and WYH_RS09095.
Subsystem: Dioxin degradation

- NADH [cytosol] + 4.5 H+ [cytosol] + Ubiquinone-8 [cytosol] <=> NAD [cytosol] + 3.5 H+ [extracellular space] + Ubiquinol-8 [cytosol]. NADH dehydrogenase (ubiquinone-8 & 3.5 protons) (EC 1.6.5.3), encoded by WYH_RS03080 and WYH_RS03125 and WYH_RS03095 and WYH_RS03090 and WYH_RS03120 and WYH_RS03100 and WYH_RS03115 and WYH_RS03130 and WYH_RS03065 and WYH_RS03135 and WYH_RS03110 and WYH_RS03075 and WYH_RS03070 and WYH_RS03085.
Subsystem: Oxidoreduction of electron transfer metabolites

- Isopentenyldiphosphate + Farnesyldiphosphate => PPi + H+ + trans,trans,cis-Geranylgeranyl diphosphate in the cytosol. Farnesyl diphosphate:Isopentenyl diphosphate farnesyl cistransferase (EC 2.5.1.-), encoded by WYH_RS04110.
Subsystem: rubber biosynthesis

- Phosphoenolpyruvate + Glycerone <=> Pyruvate + Glycerone-phosphate in the cytosol. Phosphoenolpyruvate:glycerone phosphotransferase (EC 2.7.1.121), encoded by WYH_RS14755.
Subsystem: glycerol degradation V

- ADP [cytosol] + Phosphate [cytosol] + 4 H+ [extracellular space] <=> H2O [cytosol] + ATP [cytosol] + 3 H+ [cytosol]. F(1)-ATPase (EC 3.6.3.14, 7.1.2.2), encoded by WYH_RS04690 and WYH_RS04695 and WYH_RS00980 and WYH_RS04685 and WYH_RS04700 and WYH_RS04680.
Subsystem: ATP biosynthesis

- S-Adenosyl-L-methionine + UroporphyrinogenIII <=> S-Adenosyl-homocysteine + H+ + Precorrin 1 in the cytosol. S-adenosyl-L-methionine:uroporphyrinogen-III C-methyltransferase (EC 2.1.1.107), encoded by WYH_RS06360 and WYH_RS06510.
- S-Adenosyl-L-methionine + Precorrin 1 <=> S-Adenosyl-homocysteine + Precorrin 2 in the cytosol. S-adenosyl-L-methionine:precorrin-1 C-methyltransferase (EC 2.1.1.107), encoded by WYH_RS06360 and WYH_RS06510.
Subsystem: adenosylcobalamin biosynthesis II (aerobic)

- L-Alanine <=> D-Alanine in the cytosol. alanine racemase (EC 5.1.1.1), encoded by WYH_RS02605.
- ATP + 2 D-Alanine => ADP + Phosphate + H+ + Ala-Ala in the cytosol. D-AlanineD-Alanine ligase (ADP-forming) (EC 6.3.2.4), no gene assigned.
Subsystem: D-Alanine metabolism

- ATP + CoA + Acetoacetate => PPi + AMP + H+ + Acetoacetyl-CoA in the cytosol. Acetoacetate:CoA ligase (AMP-forming) (EC 6.2.1.16), encoded by WYH_RS13955 and WYH_RS03280 and WYH_RS11125.
Subsystem: Butanoate metabolism

- D-Lactate + Ubiquinone-8 => Pyruvate + Ubiquinol-8 in the cytosol. D-lactate dehydrogenase (EC 1.1.-.-, 1.1.2.4, 1.1.5.-), encoded by WYH_RS14410 and WYH_RS12435.
Subsystem: superpathway of methylglyoxal degradation

- NADH + H+ + Ubiquinone-8 => NAD + Ubiquinol-8 in the cytosol. dihydronicotinamide adenine dinucleotide-coenzyme Q reductase (EC 1.6.5.2, 1.6.5.3, 1.6.5.9), encoded by WYH_RS08380.
- Succinate + Ubiquinone-8 <=> Fumarate + Ubiquinol-8 in the cytosol. fumarate reductase complex (i.e. FRD, involved in anaerobic respiration, repressed in aerobic respiration) (EC 1.3.5.1, 1.3.99.1), encoded by WYH_RS01290 or (WYH_RS01285 and WYH_RS01280) or (WYH_RS01290 and WYH_RS03215).
Subsystem: aerobic respiration I (cytochrome c)

- NAD + (R)-3-Hydroxybutanoate <=> NADH + H+ + Acetoacetate in the cytosol. (R)-3-Hydroxybutanoate:NAD+ oxidoreductase (EC 1.1.1.30), encoded by WYH_RS01340.
- Succinyl-CoA + Acetoacetate <=> Succinate + Acetoacetyl-CoA in the cytosol. succinyl-CoA:acetoacetate CoA-transferase (EC 2.8.3.5), encoded by WYH_RS12850 or WYH_RS12860.
Subsystem: Synthesis and degradation of ketone bodies

- NAD + CoA + ACTN <=> NADH + Acetyl-CoA + H+ + Acetaldehyde in the cytosol. acetyl-CoA:acetoin O-acetyltransferase (EC 2.3.1.190), encoded by WYH_RS08905.
Subsystem: acetoin degradation

- ATP + CoA + ocdca => PPi + AMP + H+ + strcoa in the cytosol. acyl-coenzyme A ligase (EC 6.2.1.3), encoded by WYH_RS13955 and WYH_RS03280 and WYH_RS11125.
- ATP + CoA + Myristic acid => PPi + AMP + H+ + Myristoyl-CoA in the cytosol. acyl-coenzyme A ligase (EC 6.2.1.3), encoded by WYH_RS13955 and WYH_RS03280 and WYH_RS11125.
Subsystem: long-chain fatty acid activation

- Succinate + H+ + Cystathionine <=> L-Cysteine + O-Succinyl-L-homoserine in the cytosol. O-Succinyl-L-homoserine succinate-lyase (adding cysteine) (EC 2.5.1.48), encoded by WYH_RS15165.
Subsystem: Methionine and cysteine metabolism

- FADH2 + Methacrylyl-CoA => FAD + H+ + Isobutyryl-CoA in the cytosol. isobutyryl-CoA dehydrogenase (EC 1.3.8.-), encoded by WYH_RS14720.
Subsystem: L-valine degradation I

- NAD + 3-Hydroxyisobutyrate <=> NADH + H+ + 3-Oxo-2-methylpropanoate in the cytosol. 3-Hydroxy-2-methylpropanoate:NAD+ oxidoreductase (EC 1.1.1.31), encoded by WYH_RS10575 or WYH_RS06945.
- NAD + 2-Isopropylmalate => NADH + CO2 + 4MOP in the cytosol. 3-isopropylmalate dehydrogenase, no gene assigned.
Subsystem: Valine, leucine, and isoleucine metabolism

- CO2 + H+ + Succinyl-CoA + Reducedferredoxin <=> CoA + 2-Oxoglutarate + Oxidizedferredoxin in the cytosol. 2-oxoglutarate synthase (rev) (EC 1.2.7.3), encoded by WYH_RS01370 or WYH_RS01375.
Subsystem: Central Metabolism

- Fumarate + FADH2 => FAD + Succinate + H+ in the cytosol. Succinate:(acceptor) oxidoreductase (EC 1.3.99.1), encoded by WYH_RS01280 or WYH_RS01285 or (WYH_RS01290 and WYH_RS03215).
Subsystem: Carbon fixation pathways in prokaryotes

- NAD + CoA + 2-Oxoglutarate <=> NADH + CO2 + Succinyl-CoA in the cytosol. 2-Oxoglutarate dehydrogenase complex (EC 1.2.1.M9, 1.2.4.2, 1.8.1.4), encoded by WYH_RS00555 or WYH_RS00545 or WYH_RS00550.
Subsystem: superpathway of cytosolic glycolysis (plants), pyruvate dehydrogenase and TCA cycle

- UDP-glucose + D-glucose-6-phosphate <=> UDP + Trehalose 6-phosphate in the cytosol. UDPglucose:D-glucose-6-phosphate 1-alpha-D-glucosyltransferase (EC 2.4.1.15), encoded by WYH_RS13435 and WYH_RS03725.
Subsystem: trehalose biosynthesis I

- AMP + Triphosphate <=> ADP + PPi in the cytosol. adenylate kinase (Inorganic triphosphate), encoded by WYH_RS00485.
Subsystem: Nucleotide Metabolism

- H2O + 4-Nitrophenyl phosphate => Phosphate + PNP in the cytosol. 4-Nitrophenyl phosphate phosphohydrolase (EC 3.1.3.1, 3.1.3.2, 3.1.3.41), encoded by WYH_RS10015.
Subsystem: Aminobenzoate degradation

- S-Dihydroorotate + Ubiquinone-8 => Orotate + Ubiquinol-8 in the cytosol. (S)-dihydroorotate:quinone oxidoreductase (EC 1.3.3.1, 1.3.5.2), encoded by WYH_RS11115.
Subsystem: superpathway of histidine, purine, and pyrimidine biosynthesis

- K+ [extracellular space] <=> K+ [cytosol]. Potassium uptake (EC 1.A.1.-.-), encoded by WYH_RS06505 and WYH_RS13550 and WYH_RS12790.
Subsystem: Transport, Outer Membrane Porin

- NADP + H+ + Reducedferredoxin <=> NADPH + Oxidizedferredoxin in the cytosol. Ferredoxin:NADP+ oxidoreductase (EC 1.18.1.2), encoded by WYH_RS01175.
Subsystem: Respiration

- NADP + D-glucose-6-phosphate <=> NADPH + H+ + 6-phospho-D-glucono-1-5-lactone in the cytosol. D-glucose-6-phosphate:NADP+ 1-oxidoreductase (EC 1.1.1.363, 1.1.1.49), encoded by WYH_RS07450.
Subsystem: pentose phosphate pathway (oxidative branch) I

- ATP + CoA + octadecenoate => PPi + AMP + Octadecenoyl-CoA in the cytosol. fatty-acid--CoA ligase (octadecenoate), encoded by WYH_RS13955 and WYH_RS03280 and WYH_RS11125.
Subsystem: Fatty acid activation

- NADPH + NH3 + 2 H+ + tetrahydrodipicolinate => NADP + meso-2,6-Diaminopimelate in the cytosol. diaminopimelate dehydrogenase, no gene assigned.
Subsystem: Threonine and Lysine Metabolism

- 3 H+ + kdo2-lipid a + ADP-L-glycero-D-manno-heptose => ADP + heptosyl-kdo2-lipidA in the cytosol. heptosyltransferase I (LPS core synthesis) (EC 2.4.-.-), no gene assigned.
- ADP-L-glycero-D-manno-heptose + heptosyl-kdo2-lipidA => ADP + heptosyl-heptosyl-kdo2-lipidA in the cytosol. heptosyltransferase II (LPS core synthesis) (EC 2.-.-.-), no gene assigned.
Subsystem: Lipid A-core biosynthesis (E. coli K-12)

- 12 NADPH + Acetyl-CoA + 17 H+ + 6 Malonyl-CoA => 5 H2O + 12 NADP + 7 CoA + 6 CO2 + Myristic acid in the cytosol. b-ketoacyl synthetase (n-C14:0), no gene assigned.
Subsystem: Lipids

- Isopentenyldiphosphate + all-trans-Hexaprenyl diphosphate => PPi + H+ + all-trans-Heptaprenyl diphosphate in the cytosol. trans-hexaprenyltranstransferase (EC 2.5.1.-, 2.5.1.30), no gene assigned.
Subsystem: Teichoic acid biosynthesis

- D-Ribulose5-phosphate => D-Arabinose5-phosphate in the cytosol. D-arabinose-5-phosphate aldose-ketose-isomerase (EC 5.3.1.13), no gene assigned.
Subsystem: superpathway of (Kdo)2-lipid A biosynthesis

- 16 NADPH + 15 H+ + Acetoacetyl-ACP + 7 Malonyl-acyl-carrierprotein- => 8 H2O + 16 NADP + 7 CO2 + 7 ACP + Octadecanoyl-ACP in the cytosol. Fatty acid biosynthesis (n-C18:0), no gene assigned.
Subsystem: Fatty acid synthesis

- Pyruvate + L-Aspartate4-semialdehyde => 2 H2O + H+ + Dihydrodipicolinate in the cytosol. L-Aspartate-4-semialdehyde hydro-lyase (adding pyruvate and cyclizing) (EC 4.2.1.52), no gene assigned.
Subsystem: L-lysine biosynthesis I